KBase model GCF_000008505.1: Ubiquinone and other terpenoid-quinone biosynthesis
Organism: [Bacillus thuringiensis] serovar konkukian str. 97-27
17 reactions and 15 genes.
The model file names no subsystems; reactions are grouped by the subsystem or pathway that their identifiers have in BiGG, VMH, KEGG or MetaCyc, so a group may be only a fragment of its pathway.

- S-Adenosyl-L-methionine + 2-Octaprenyl-6-methoxy-1,4-benzoquinone → S-Adenosyl-homocysteine + H+ + 2-Octaprenyl-3-methyl-6-methoxy-1,4-benzoquinone in the cytosol. rxn03397_c0 (EC 2.1.1.201), encoded by BT9727_0529 and BT9727_3148.
- NADPH + O2 + H+ + 2-Octaprenyl-3-methyl-6-methoxy-1,4-benzoquinone → H2O + NADP + 2-Octaprenyl-3-methyl-5-hydroxy-6-methoxy-1,4-benzoquinone in the cytosol. 2-Octaprenyl-3-methyl-6-methoxy-1,4-benzoquinone ,NADPH2:oxygen oxidoreductase (EC 1.14.13.-), no gene assigned.
- S-Adenosyl-L-methionine + 2-Octaprenyl-3-methyl-5-hydroxy-6-methoxy-1,4-benzoquinone → S-Adenosyl-homocysteine + H+ + Ubiquinone-8 in the cytosol. 3-demethylubiquinone-9 3-o-methyltransferase (EC 2.1.1.64), no gene assigned.
- 2-Oxoglutarate + L-Tyrosine ⇌ L-Glutamate + p-hydroxyphenylpyruvate in the cytosol. L-Tyrosine:2-oxoglutarate aminotransferase (EC 2.6.1.1, 2.6.1.5, 2.6.1.57), encoded by (BT9727_1426 and BT9727_3499 and BT9727_2820) or BT9727_1426 or (BT9727_1400 and BT9727_2696).
- O2 + p-hydroxyphenylpyruvate ⇌ CO2 + Homogentisate in the cytosol. 4-Hydroxyphenylpyruvate:oxygen oxidoreductase (hydroxylating,decarboxylating) (EC 1.13.11.27), encoded by BT9727_0213.
- S-Adenosyl-L-methionine + Demethylphylloquinone → S-Adenosyl-homocysteine + H+ + Vitamin K1 in the cytosol. rxn04674 (EC 2.1.1.163), encoded by BT9727_0529 and BT9727_3148.
- Chorismate ⇌ Isochorismate in the cytosol. Chorismate hydroxymutase (EC 5.4.4.2, 5.4.99.6), encoded by BT9727_4589 or BT9727_2144 or BT9727_4589.
- 2-Oxoglutarate + H+ + Isochorismate → CO2 + 2-Succinyl-5-enolpyruvyl-6-hydroxy-3-cyclohexene-1-carboxylate in the cytosol. 2-succinyl-5-enolpyruvyl-6-hydroxy-3-cyclohexene-1-carboxylate synthase (EC 2.2.1.9), encoded by BT9727_4588.
- 2-Succinyl-5-enolpyruvyl-6-hydroxy-3-cyclohexene-1-carboxylate → Pyruvate + SHCHC in the cytosol. 2-succinyl-6-hydroxy-2,4-cyclohexadiene-1-carboxylate synthase (EC 4.2.99.20), encoded by BT9727_4587.
- SHCHC → H2O + Succinylbenzoate in the cytosol. (1R,6R)-6-hydroxy-2-succinylcyclohexa-2,4-diene-1-carboxylate hydrolyase (2-succinylbenzoate-forming) (EC 4.2.1.113), encoded by BT9727_4584.
- ATP + CoA + Succinylbenzoate → PPi + AMP + H+ + Succinylbenzoyl-CoA in the cytosol. O-Succinylbenzoate:CoA ligase (AMP-forming) (EC 6.2.1.26), encoded by BT9727_4585.
- Succinylbenzoyl-CoA → CoA + 1-4-Dihydroxy-2-naphthoate in the cytosol. O-Succinylbenzoyl-CoA 1,4-dihydroxy-2-naphthoate-lyase (EC 4.1.3.36), encoded by BT9727_4586.
- H+ + Succinylbenzoyl-CoA → H2O + 1,4-Dihydroxy-2-naphthoyl-CoA in the cytosol. 4-(2-carboxyphenyl)-4-oxobutanoyl-CoA dehydratase (cyclizing) (EC 4.1.3.36), encoded by BT9727_4586.
- S-Adenosyl-L-methionine + 2-Octaprenyl-6-hydroxyphenol → S-Adenosyl-homocysteine + H+ + 2-Octaprenyl-6-methoxyphenol in the cytosol. S-adenosyl-L-methionine:3-(all-trans-octaprenyl)benzene-1,2-diol 2-O-methyltransferase (EC 2.1.1.222), no gene assigned.
- Chorismate → Pyruvate + 4-Hydroxybenzoate in the cytosol. chorismate pyruvate-lyase (4-hydroxybenzoate-forming) (EC 4.1.3.40), no gene assigned.
- 4-Hydroxybenzoate + Farnesylfarnesylgeraniol → PPi + H+ + 3-Octaprenyl-4-hydroxybenzoate in the cytosol. all-trans-octaprenyl-diphosphate:4-hydroxybenzoate 3-octaprenyltransferase (EC 2.5.1.-, 2.5.1.39), no gene assigned.
- H+ + 3-Octaprenyl-4-hydroxybenzoate → CO2 + 2-Octaprenylphenol in the cytosol. 3-octaprenyl-4-hydroxybenzoate carboxy-lyase (EC 4.1.1.-), no gene assigned.

Genes: BT9727_4586, BT9727_0529, BT9727_3148, BT9727_4587, BT9727_1426, BT9727_3499, BT9727_2820, BT9727_1400, BT9727_2696, BT9727_0213, BT9727_4588, BT9727_4585, BT9727_4589, BT9727_2144, BT9727_4584